BiGGr 562_20517: Metabolite Repair
Organism: Escherichia coli (genome 562.20517)
8 reactions and 2 genes.

1. NADPHX dehydratase (NADPHXD)
   ADP(3-) + (S)-NADPHX(4-) => adenosine 5'-monophosphate(2-) + hydron + NADPH(4-) + phosphate  (cytosol)
   Genes: EMLEAOCG_03747

2. NADPH hydratase (NADPHHR)
   H2O + NADPH(4-) => (R)-NADPHX(4-)  (cytosol)
   Genes: EMLEAOCG_01342

3. NADPHX epimerase (NADPHXE)
   (R)-NADPHX(4-) <=> (S)-NADPHX(4-)  (cytosol)
   Genes: EMLEAOCG_03747

4. NADPH hydratase (NADPHHS)
   H2O + NADPH(4-) => (S)-NADPHX(4-)  (cytosol)
   Genes: EMLEAOCG_01342

5. NADH hydratase (NADHHR)
   H2O + NADH(2-) => (R)-NADHX(2-)  (cytosol)
   Genes: EMLEAOCG_01342

6. NADHX epimerase (NADHXE)
   (S)-NADHX(2-) <=> (R)-NADHX(2-)  (cytosol)
   Genes: EMLEAOCG_03747

7. NADHX dehydratase (NADHXD)
   ADP(3-) + (S)-NADHX(2-) => adenosine 5'-monophosphate(2-) + hydron + NADH(2-) + phosphate  (cytosol)
   Genes: EMLEAOCG_03747

8. NADH hydratase (NADHHS)
   H2O + NADH(2-) => (S)-NADHX(2-)  (cytosol)
   Genes: EMLEAOCG_01342

Genes: EMLEAOCG_03747, EMLEAOCG_01342